modelPP_Insulin (edkerk/pcSecYeastSpecies): Reactions with no subsystem (part 34 of 115)
Organism: Komagataella phaffii GS115
18082 reactions and 849 genes.

6930. PAS_chr3_0929_M8_GNG_G4 Mature
   PAS_chr3_0929_M8_GNG_G4 → PAS_chr3_0929_M8_GNG_G4_mature  (Golgi)

6931. PAS chr3 0929 M8 GLNG Golgi N linked glycosylation II sec Mnn2pB complex
   0.4 GDP-D-mannose + PAS_chr3_0929_M8_GNG_G3 → 0.4 GDP + PAS_chr3_0929_M8_GNG_G4  (Golgi)

6932. PAS chr3 0929 M8 GLNG Golgi N linked glycosylation II sec Mnn2pC complex
   0.4 GDP-D-mannose + PAS_chr3_0929_M8_GNG_G3 → 0.4 GDP + PAS_chr3_0929_M8_GNG_G4  (Golgi)

6933. PAS_chr3_0929_M8_GNG_G4_mature_GLER3_final demand
   PAS_chr3_0929_mature → PAS_chr3_0929_folding  (endoplasmic reticulum)

6934. PAS_chr3_0937 folding into m
   PAS_chr3_0937_peptide → PAS_chr3_0937_folding  (mitochondrion)

6935. PAS_chr3_0937 Misfolding
   PAS_chr3_0937_folding → PAS_chr3_0937_misfolding  (mitochondrion)

6936. PAS_chr3_0937 Misfolding
   PAS_chr3_0937_misfolding → PAS_chr3_0937_subunit  (mitochondrion)

6937. PAS chr3 0939 ERAD misfold sec Kar2p complex
   9 ATP + 9 H2O + PAS_chr3_0939 → 9 ADP + 9 Phosphate + 9 H+ + PAS_chr3_0939_misf  (endoplasmic reticulum)

6938. PAS_chr3_0939_ERAD2B
   PAS_chr3_0939_misf → PAS_chr3_0939_misf_G1  (endoplasmic reticulum)

6939. PAS_chr3_0939_ER no real function3
   PAS_chr3_0939_misf_G1 → PAS_chr3_0939_misf_G2  (endoplasmic reticulum)

6940. PAS_chr3_0939_ER no real function4
   PAS_chr3_0939_misf_G2 → PAS_chr3_0939_misf_G3  (endoplasmic reticulum)

6941. PAS chr3 0939 GPImisfoldII
   PAS_chr3_0939_misf_G3 → PAS_chr3_0939_misf_G4  (endoplasmic reticulum)

6942. PAS chr3 0939 sec Ubc6p Ubc7p Hrd1p Hrd3p Der1p complex
   PAS_chr3_0939_misf_G4 → PAS_chr3_0939_misf_G5  (endoplasmic reticulum)

6943. PAS_chr3_0939_ERADM2_sec_Ubc6p_Ubc7p_Doa10p_complex
   PAS_chr3_0939_misf_G4 → PAS_chr3_0939_misf_G5  (endoplasmic reticulum)

6944. PAS_chr3_0939_cycle_accumulation
   PAS_chr3_0939_misf → PAS_chr3_0939_misf2  (endoplasmic reticulum)

6945. PAS chr3 0939 cycle accumulation sec acc kar2p complex
   90 ATP + 90 H2O + PAS_chr3_0939_misf2 → 90 ADP + 90 Phosphate + 90 H+ + PAS_chr3_0939_misfolding_acc  (endoplasmic reticulum)

6946. PAS chr3 0939 ERAD sec Dsk2p Rad23p Uba1p complex
   PAS_chr3_0939_misf_G6 → PAS_chr3_0939_misfolding  (cytoplasm)

6947. PAS_chr3_0939_degradation_misfolding_c
   PAS_chr3_0939_misfolding → PAS_chr3_0939_subunit  (cytoplasm)

6948. r_PAS_chr3_0939_subunit_degradation
   468 H2O + 468 ATP + PAS_chr3_0939_subunit → 468 H+ + 468 Phosphate + 12 L-Glutamine + 14 L-Glutamate + 468 ADP + 7 L-Methionine + 24 L-Serine + 24 L-Alanine + 15 L-Aspartate + 11 Glycine + 15 L-Asparagine + 11 L-Arginine + 7 L-Tryptophan + 27 L-Phenylalanine + 20 L-Lysine + 17 L-Tyrosine + 22 L-Threonine + 4 L-Cysteine + 45 L-Leucine + 19 L-Histidine + 25 L-Valine + 23 L-Proline + 19 L-Isoleucine  (cytoplasm)

6949. PAS_chr3_0939_COPII_TransM_ERGL1B_sec_Sec12p_Sar1p_Sec23p_Sec24p_Bet1p_Bos1p_complex Pre budding complex forming for soluble proteins
   H2O + GTP + PAS_chr3_0939 → Phosphate + H+ + GDP + PAS_chr3_0939_COP_coated  (endoplasmic reticulum)

6950. PAS_chr3_0939_COPII_TransM_ERGL1B_sec_Sec12p_Sar1p_Shl23p_Lst1p_Bet1p_Bos1p_complex Pre budding complex forming for soluble proteins
   H2O + GTP + PAS_chr3_0939 → Phosphate + H+ + GDP + PAS_chr3_0939_COP_coated  (endoplasmic reticulum)

6951. PAS_chr3_0939 Mature
   PAS_chr3_0939 → PAS_chr3_0939_mature  (Golgi)

6952. PAS_chr3_0942 folding into n
   PAS_chr3_0942_peptide → PAS_chr3_0942_folding  (nucleus)

6953. PAS_chr3_0942 Misfolding
   PAS_chr3_0942_folding → PAS_chr3_0942_misfolding  (nucleus)

6954. PAS_chr3_0942 Misfolding
   PAS_chr3_0942_misfolding → PAS_chr3_0942_subunit  (nucleus)

6955. PAS_chr3_0944_degradation_misfolding_c
   PAS_chr3_0944_misfolding → PAS_chr3_0944_subunit  (cytoplasm)

6956. r_PAS_chr3_0944_subunit_degradation
   252 H2O + 252 ATP + PAS_chr3_0944_subunit → 252 H+ + 252 Phosphate + 7 L-Glutamine + 8 L-Glutamate + 252 ADP + 4 L-Methionine + 17 L-Serine + 6 L-Alanine + 7 L-Aspartate + 15 Glycine + 7 L-Asparagine + 10 L-Arginine + 3 L-Tryptophan + 6 L-Phenylalanine + 12 L-Lysine + 7 L-Tyrosine + 7 L-Threonine + 4 L-Cysteine + 30 L-Leucine + 3 L-Histidine + 23 L-Valine + 8 L-Proline + 11 L-Isoleucine  (cytoplasm)

6957. PAS chr3 0944 OG M1 GLOG Golgi O linked manosylation I sec KTR complex
   2 GDP-D-mannose + PAS_chr3_0944_OG_M1 → 2 GDP + PAS_chr3_0944_OG_M1_GOG_G1  (Golgi)

6958. PAS_chr3_0944_OG_M1_GOG_G1 Mature
   PAS_chr3_0944_OG_M1_GOG_G1 → PAS_chr3_0944_OG_M1_GOG_G1_mature  (Golgi)

6959. PAS chr3 0957 ERAD misfold sec Kar2p complex
   13 ATP + 13 H2O + PAS_chr3_0957 → 13 ADP + 13 Phosphate + 13 H+ + PAS_chr3_0957_misf  (endoplasmic reticulum)

6960. PAS_chr3_0957_ERAD2B
   PAS_chr3_0957_misf → PAS_chr3_0957_misf_G1  (endoplasmic reticulum)

6961. PAS_chr3_0957_ER no real function3
   PAS_chr3_0957_misf_G1 → PAS_chr3_0957_misf_G2  (endoplasmic reticulum)

6962. PAS_chr3_0957_ER no real function4
   PAS_chr3_0957_misf_G2 → PAS_chr3_0957_misf_G3  (endoplasmic reticulum)

6963. PAS chr3 0957 GPImisfoldII
   PAS_chr3_0957_misf_G3 → PAS_chr3_0957_misf_G4  (endoplasmic reticulum)

6964. PAS_chr3_0957_Survaliancecplx formation of misfoled protein_Yos9p_Hrd3p_Hrd1p_Usa1p_Der1p
   PAS_chr3_0957_misf_G4 → PAS_chr3_0957_misf_G5  (endoplasmic reticulum)

6965. PAS_chr3_0957_cycle_accumulation
   PAS_chr3_0957_misf → PAS_chr3_0957_misf2  (endoplasmic reticulum)

6966. PAS chr3 0957 cycle accumulation sec acc kar2p complex
   130 ATP + 130 H2O + PAS_chr3_0957_misf2 → 130 ADP + 130 Phosphate + 130 H+ + PAS_chr3_0957_misfolding_acc  (endoplasmic reticulum)

6967. PAS chr3 0957 ERAD sec Dsk2p Rad23p Uba1p complex
   PAS_chr3_0957_misf_G6 → PAS_chr3_0957_misfolding  (cytoplasm)

6968. PAS_chr3_0957_degradation_misfolding_c
   PAS_chr3_0957_misfolding → PAS_chr3_0957_subunit  (cytoplasm)

6969. r_PAS_chr3_0957_subunit_degradation
   642 H2O + 642 ATP + PAS_chr3_0957_subunit → 642 H+ + 642 Phosphate + 14 L-Glutamine + 25 L-Glutamate + 642 ADP + 14 L-Methionine + 35 L-Serine + 21 L-Alanine + 31 L-Aspartate + 31 Glycine + 20 L-Asparagine + 22 L-Arginine + 10 L-Tryptophan + 29 L-Phenylalanine + 36 L-Lysine + 20 L-Tyrosine + 32 L-Threonine + 5 L-Cysteine + 52 L-Leucine + 15 L-Histidine + 35 L-Valine + 29 L-Proline + 19 L-Isoleucine  (cytoplasm)

6970. PAS_chr3_0957_s_COPII_normal_ERGL1A_sec_Sec12p_Sar1p_Sec23p_Sec24p_Erv29p_Bet1p_Bos1p_complex Pre budding complex forming for soluble proteins
   H2O + GTP + PAS_chr3_0957 → Phosphate + H+ + GDP + PAS_chr3_0957_COP_coated  (endoplasmic reticulum)

6971. PAS_chr3_0957_s_COPII_normal_ERGL1A_sec_Sec12p_Sar1p_Shl23p_Lst1p_Erv29p_Bet1p_Bos1p_complex Pre budding complex forming for soluble proteins
   H2O + GTP + PAS_chr3_0957 → Phosphate + H+ + GDP + PAS_chr3_0957_COP_coated  (endoplasmic reticulum)

6972. PAS_chr3_0957 Mature
   PAS_chr3_0957 → PAS_chr3_0957_mature  (Golgi)

6973. PAS_chr3_0957_mature_GLER3_final demand
   PAS_chr3_0957_mature → PAS_chr3_0957_folding  (endoplasmic reticulum)

6974. PAS_chr3_0975 folding into p
   PAS_chr3_0975_peptide → PAS_chr3_0975_folding  (peroxisome)

6975. PAS_chr3_0975 Misfolding
   PAS_chr3_0975_folding → PAS_chr3_0975_misfolding  (peroxisome)

6976. PAS_chr3_0975 Misfolding
   PAS_chr3_0975_misfolding → PAS_chr3_0975_subunit  (peroxisome)

6977. PAS_chr3_0999_degradation_misfolding_c
   PAS_chr3_0999_misfolding → PAS_chr3_0999_subunit  (cytoplasm)

6978. r_PAS_chr3_0999_subunit_degradation
   724 H2O + 724 ATP + PAS_chr3_0999_subunit → 724 H+ + 724 Phosphate + 9 L-Glutamine + 15 L-Glutamate + 724 ADP + 9 L-Methionine + 51 L-Serine + 32 L-Alanine + 17 L-Aspartate + 25 Glycine + 18 L-Asparagine + 19 L-Arginine + 15 L-Tryptophan + 50 L-Phenylalanine + 26 L-Lysine + 28 L-Tyrosine + 26 L-Threonine + 7 L-Cysteine + 86 L-Leucine + 12 L-Histidine + 44 L-Valine + 26 L-Proline + 43 L-Isoleucine  (cytoplasm)

6979. PAS chr3 0999 OG M1 M8 GLNG Golgi N linked glycosylation I sec Och1p complex
   GDP-D-mannose + PAS_chr3_0999_OG_M1_M8 → GDP + PAS_chr3_0999_OG_M1_M8_GNG_G1  (Golgi)

6980. PAS chr3 0999 OG M1 M8 GLNG Golgi N linked glycosylation II sec MPOLI complex
   1.8 GDP-D-mannose + PAS_chr3_0999_OG_M1_M8_GNG_G1 → 1.8 GDP + PAS_chr3_0999_OG_M1_M8_GNG_G2  (Golgi)

6981. PAS chr3 0999 OG M1 M8 GLNG Golgi N linked glycosylation III sec MPoLII complex
   6 GDP-D-mannose + PAS_chr3_0999_OG_M1_M8_GNG_G2 → 6 GDP + PAS_chr3_0999_OG_M1_M8_GNG_G3  (Golgi)

6982. PAS chr3 0999 OG M1 M8 GLNG Golgi N linked glycosylation II sec Mnn2pA complex
   0.2 GDP-D-mannose + PAS_chr3_0999_OG_M1_M8_GNG_G3 → 0.2 GDP + PAS_chr3_0999_OG_M1_M8_GNG_G4  (Golgi)

6983. PAS chr3 0999 OG M1 M8 GNG G4 GLOG Golgi O linked manosylation I sec KTR complex
   2 GDP-D-mannose + PAS_chr3_0999_OG_M1_M8_GNG_G4 → 2 GDP + PAS_chr3_0999_OG_M1_M8_GNG_G4_GOG_G1  (Golgi)

6984. PAS_chr3_0999_OG_M1_M8_GNG_G4_GOG_G1 Mature
   PAS_chr3_0999_OG_M1_M8_GNG_G4_GOG_G1 → PAS_chr3_0999_OG_M1_M8_GNG_G4_GOG_G1_mature  (Golgi)

6985. PAS chr3 0999 OG M1 M8 GLNG Golgi N linked glycosylation II sec Mnn2pB complex
   0.2 GDP-D-mannose + PAS_chr3_0999_OG_M1_M8_GNG_G3 → 0.2 GDP + PAS_chr3_0999_OG_M1_M8_GNG_G4  (Golgi)

6986. PAS chr3 0999 OG M1 M8 GLNG Golgi N linked glycosylation II sec Mnn2pC complex
   0.2 GDP-D-mannose + PAS_chr3_0999_OG_M1_M8_GNG_G3 → 0.2 GDP + PAS_chr3_0999_OG_M1_M8_GNG_G4  (Golgi)

6987. PAS_chr3_1011_DSB_PDI_BIP_NEFS_complex Formation of folding complex with Kar2ATP and disulfide bond formation
   11.55 ATP + 11.55 H2O + PAS_chr3_1011 → 11.55 ADP + 11.55 Phosphate + 11.55 H+ + PAS_chr3_1011_Kar2ATPcplx  (endoplasmic reticulum)

6988. PAS chr3 1011 DSB ERAD sec Dsk2p Rad23p Uba1p complex
   PAS_chr3_1011_DSB_misf_G6 → PAS_chr3_1011_misfolding  (cytoplasm)

6989. PAS_chr3_1011_degradation_misfolding_c
   PAS_chr3_1011_misfolding → PAS_chr3_1011_subunit  (cytoplasm)

6990. r_PAS_chr3_1011_subunit_degradation
   600 H2O + 600 ATP + PAS_chr3_1011_subunit → 600 H+ + 600 Phosphate + 17 L-Glutamine + 25 L-Glutamate + 600 ADP + 8 L-Methionine + 28 L-Serine + 32 L-Alanine + 27 L-Aspartate + 51 Glycine + 21 L-Asparagine + 13 L-Arginine + 4 L-Tryptophan + 18 L-Phenylalanine + 41 L-Lysine + 18 L-Tyrosine + 24 L-Threonine + 3 L-Cysteine + 35 L-Leucine + 10 L-Histidine + 45 L-Valine + 11 L-Proline + 32 L-Isoleucine  (cytoplasm)

6991. PAS_chr3_1011_DSB Mature
   PAS_chr3_1011_DSB → PAS_chr3_1011_DSB_mature  (Golgi)

6992. PAS_chr3_1012 folding into m
   PAS_chr3_1012_peptide → PAS_chr3_1012_folding  (mitochondrion)

6993. PAS_chr3_1012 Misfolding
   PAS_chr3_1012_folding → PAS_chr3_1012_misfolding  (mitochondrion)

6994. PAS_chr3_1012 Misfolding
   PAS_chr3_1012_misfolding → PAS_chr3_1012_subunit  (mitochondrion)

6995. PAS_chr3_1021 folding into m
   PAS_chr3_1021_peptide → PAS_chr3_1021_folding  (mitochondrion)

6996. PAS_chr3_1021 Misfolding
   PAS_chr3_1021_folding → PAS_chr3_1021_misfolding  (mitochondrion)

6997. PAS_chr3_1021 Misfolding
   PAS_chr3_1021_misfolding → PAS_chr3_1021_subunit  (mitochondrion)

6998. PAS_chr3_1033_degradation_misfolding_c
   PAS_chr3_1033_misfolding → PAS_chr3_1033_subunit  (cytoplasm)

6999. r_PAS_chr3_1033_subunit_degradation
   465 H2O + 465 ATP + PAS_chr3_1033_subunit → 465 H+ + 465 Phosphate + 15 L-Glutamine + 26 L-Glutamate + 465 ADP + 3 L-Methionine + 25 L-Serine + 18 L-Alanine + 21 L-Aspartate + 28 Glycine + 17 L-Asparagine + 18 L-Arginine + 5 L-Tryptophan + 27 L-Phenylalanine + 20 L-Lysine + 16 L-Tyrosine + 20 L-Threonine + 4 L-Cysteine + 30 L-Leucine + 11 L-Histidine + 23 L-Valine + 22 L-Proline + 10 L-Isoleucine  (cytoplasm)

7000. PAS chr3 1033 OG M1 GLOG Golgi O linked manosylation I sec KTR complex
   4 GDP-D-mannose + PAS_chr3_1033_OG_M1 → 4 GDP + PAS_chr3_1033_OG_M1_GOG_G1  (Golgi)

7001. PAS_chr3_1033_OG_M1_GOG_G1 Mature
   PAS_chr3_1033_OG_M1_GOG_G1 → PAS_chr3_1033_OG_M1_GOG_G1_mature  (Golgi)

7002. PAS chr3 1040 ERAD misfold sec Kar2p complex
   4 ATP + 4 H2O + PAS_chr3_1040 → 4 ADP + 4 Phosphate + 4 H+ + PAS_chr3_1040_misf  (endoplasmic reticulum)

7003. PAS_chr3_1040_ERAD2B
   PAS_chr3_1040_misf → PAS_chr3_1040_misf_G1  (endoplasmic reticulum)

7004. PAS_chr3_1040_ER no real function3
   PAS_chr3_1040_misf_G1 → PAS_chr3_1040_misf_G2  (endoplasmic reticulum)

7005. PAS_chr3_1040_ER no real function4
   PAS_chr3_1040_misf_G2 → PAS_chr3_1040_misf_G3  (endoplasmic reticulum)

7006. PAS chr3 1040 GPImisfoldII
   PAS_chr3_1040_misf_G3 → PAS_chr3_1040_misf_G4  (endoplasmic reticulum)

7007. PAS_chr3_1040_Survaliancecplx formation of misfoled protein_Yos9p_Hrd3p_Hrd1p_Usa1p_Der1p
   PAS_chr3_1040_misf_G4 → PAS_chr3_1040_misf_G5  (endoplasmic reticulum)

7008. PAS_chr3_1040_cycle_accumulation
   PAS_chr3_1040_misf → PAS_chr3_1040_misf2  (endoplasmic reticulum)

7009. PAS chr3 1040 cycle accumulation sec acc kar2p complex
   40 ATP + 40 H2O + PAS_chr3_1040_misf2 → 40 ADP + 40 Phosphate + 40 H+ + PAS_chr3_1040_misfolding_acc  (endoplasmic reticulum)

7010. PAS chr3 1040 ERAD sec Dsk2p Rad23p Uba1p complex
   PAS_chr3_1040_misf_G6 → PAS_chr3_1040_misfolding  (cytoplasm)

7011. PAS_chr3_1040_degradation_misfolding_c
   PAS_chr3_1040_misfolding → PAS_chr3_1040_subunit  (cytoplasm)

7012. r_PAS_chr3_1040_subunit_degradation
   180 H2O + 180 ATP + PAS_chr3_1040_subunit → 180 H+ + 180 Phosphate + 7 L-Glutamine + L-Glutamate + 180 ADP + 3 L-Methionine + 9 L-Serine + 16 L-Alanine + 3 L-Aspartate + 19 Glycine + 2 L-Asparagine + 4 L-Arginine + 6 L-Phenylalanine + 3 L-Lysine + 4 L-Tyrosine + 7 L-Threonine + 4 L-Cysteine + 20 L-Leucine + 14 L-Valine + 3 L-Proline + 15 L-Isoleucine  (cytoplasm)

7013. PAS_chr3_1040_COPII_TransM_ERGL1B_sec_Sec12p_Sar1p_Sec23p_Sec24p_Bet1p_Bos1p_complex Pre budding complex forming for soluble proteins
   H2O + GTP + PAS_chr3_1040 → Phosphate + H+ + GDP + PAS_chr3_1040_COP_coated  (endoplasmic reticulum)

7014. PAS_chr3_1040_COPII_TransM_ERGL1B_sec_Sec12p_Sar1p_Shl23p_Lst1p_Bet1p_Bos1p_complex Pre budding complex forming for soluble proteins
   H2O + GTP + PAS_chr3_1040 → Phosphate + H+ + GDP + PAS_chr3_1040_COP_coated  (endoplasmic reticulum)

7015. PAS_chr3_1040 Mature
   PAS_chr3_1040 → PAS_chr3_1040_mature  (Golgi)

7016. PAS_chr3_1088 folding into n
   PAS_chr3_1088_peptide → PAS_chr3_1088_folding  (nucleus)

7017. PAS_chr3_1088 Misfolding
   PAS_chr3_1088_folding → PAS_chr3_1088_misfolding  (nucleus)

7018. PAS_chr3_1088 Misfolding
   PAS_chr3_1088_misfolding → PAS_chr3_1088_subunit  (nucleus)

7019. PAS_chr3_1093_degradation_misfolding_c
   PAS_chr3_1093_misfolding → PAS_chr3_1093_subunit  (cytoplasm)

7020. r_PAS_chr3_1093_subunit_degradation
   1045 H2O + 1045 ATP + PAS_chr3_1093_subunit → 1045 H+ + 1045 Phosphate + 34 L-Glutamine + 57 L-Glutamate + 1045 ADP + 29 L-Methionine + 68 L-Serine + 48 L-Alanine + 40 L-Aspartate + 42 Glycine + 33 L-Asparagine + 28 L-Arginine + 15 L-Tryptophan + 56 L-Phenylalanine + 33 L-Lysine + 30 L-Tyrosine + 38 L-Threonine + 8 L-Cysteine + 89 L-Leucine + 23 L-Histidine + 46 L-Valine + 26 L-Proline + 62 L-Isoleucine  (cytoplasm)

7021. PAS chr3 1093 M8 GLNG Golgi N linked glycosylation I sec Och1p complex
   2 GDP-D-mannose + PAS_chr3_1093_M8 → 2 GDP + PAS_chr3_1093_M8_GNG_G1  (Golgi)

7022. PAS chr3 1093 M8 GLNG Golgi N linked glycosylation II sec MPOLI complex
   3.6 GDP-D-mannose + PAS_chr3_1093_M8_GNG_G1 → 3.6 GDP + PAS_chr3_1093_M8_GNG_G2  (Golgi)

7023. PAS chr3 1093 M8 GLNG Golgi N linked glycosylation III sec MPoLII complex
   12 GDP-D-mannose + PAS_chr3_1093_M8_GNG_G2 → 12 GDP + PAS_chr3_1093_M8_GNG_G3  (Golgi)

7024. PAS chr3 1093 M8 GLNG Golgi N linked glycosylation II sec Mnn2pA complex
   0.4 GDP-D-mannose + PAS_chr3_1093_M8_GNG_G3 → 0.4 GDP + PAS_chr3_1093_M8_GNG_G4  (Golgi)

7025. PAS_chr3_1093_M8_GNG_G4 Mature
   PAS_chr3_1093_M8_GNG_G4 → PAS_chr3_1093_M8_GNG_G4_mature  (Golgi)

7026. PAS chr3 1093 M8 GLNG Golgi N linked glycosylation II sec Mnn2pB complex
   0.4 GDP-D-mannose + PAS_chr3_1093_M8_GNG_G3 → 0.4 GDP + PAS_chr3_1093_M8_GNG_G4  (Golgi)

7027. PAS chr3 1093 M8 GLNG Golgi N linked glycosylation II sec Mnn2pC complex
   0.4 GDP-D-mannose + PAS_chr3_1093_M8_GNG_G3 → 0.4 GDP + PAS_chr3_1093_M8_GNG_G4  (Golgi)

7028. PAS_chr3_1099_degradation_misfolding_c
   PAS_chr3_1099_misfolding → PAS_chr3_1099_subunit  (cytoplasm)

7029. r_PAS_chr3_1099_subunit_degradation
   704 H2O + 704 ATP + PAS_chr3_1099_subunit → 704 H+ + 704 Phosphate + 14 L-Glutamine + 21 L-Glutamate + 704 ADP + 13 L-Methionine + 61 L-Serine + 35 L-Alanine + 19 L-Aspartate + 44 Glycine + 26 L-Asparagine + 25 L-Arginine + 11 L-Tryptophan + 28 L-Phenylalanine + 12 L-Lysine + 19 L-Tyrosine + 27 L-Threonine + 5 L-Cysteine + 59 L-Leucine + 6 L-Histidine + 41 L-Valine + 25 L-Proline + 52 L-Isoleucine  (cytoplasm)

7030. PAS chr3 1099 M8 GLNG Golgi N linked glycosylation I sec Och1p complex
   GDP-D-mannose + PAS_chr3_1099_M8 → GDP + PAS_chr3_1099_M8_GNG_G1  (Golgi)

7031. PAS chr3 1099 M8 GLNG Golgi N linked glycosylation II sec MPOLI complex
   1.8 GDP-D-mannose + PAS_chr3_1099_M8_GNG_G1 → 1.8 GDP + PAS_chr3_1099_M8_GNG_G2  (Golgi)

7032. PAS chr3 1099 M8 GLNG Golgi N linked glycosylation III sec MPoLII complex
   6 GDP-D-mannose + PAS_chr3_1099_M8_GNG_G2 → 6 GDP + PAS_chr3_1099_M8_GNG_G3  (Golgi)

7033. PAS chr3 1099 M8 GLNG Golgi N linked glycosylation II sec Mnn2pA complex
   0.2 GDP-D-mannose + PAS_chr3_1099_M8_GNG_G3 → 0.2 GDP + PAS_chr3_1099_M8_GNG_G4  (Golgi)

7034. PAS_chr3_1099_M8_GNG_G4 Mature
   PAS_chr3_1099_M8_GNG_G4 → PAS_chr3_1099_M8_GNG_G4_mature  (Golgi)

7035. PAS chr3 1099 M8 GLNG Golgi N linked glycosylation II sec Mnn2pB complex
   0.2 GDP-D-mannose + PAS_chr3_1099_M8_GNG_G3 → 0.2 GDP + PAS_chr3_1099_M8_GNG_G4  (Golgi)

7036. PAS chr3 1099 M8 GLNG Golgi N linked glycosylation II sec Mnn2pC complex
   0.2 GDP-D-mannose + PAS_chr3_1099_M8_GNG_G3 → 0.2 GDP + PAS_chr3_1099_M8_GNG_G4  (Golgi)

7037. PAS_chr3_1110 folding into m
   PAS_chr3_1110_peptide → PAS_chr3_1110_folding  (mitochondrion)

7038. PAS_chr3_1110 Misfolding
   PAS_chr3_1110_folding → PAS_chr3_1110_misfolding  (mitochondrion)

7039. PAS_chr3_1110 Misfolding
   PAS_chr3_1110_misfolding → PAS_chr3_1110_subunit  (mitochondrion)

7040. PAS_chr3_1111 folding into m
   PAS_chr3_1111_peptide → PAS_chr3_1111_folding  (mitochondrion)

7041. PAS_chr3_1111 Misfolding
   PAS_chr3_1111_folding → PAS_chr3_1111_misfolding  (mitochondrion)

7042. PAS_chr3_1111 Misfolding
   PAS_chr3_1111_misfolding → PAS_chr3_1111_subunit  (mitochondrion)

7043. PAS_chr3_1119 folding into m
   PAS_chr3_1119_peptide → PAS_chr3_1119_folding  (mitochondrion)

7044. PAS_chr3_1119 Misfolding
   PAS_chr3_1119_folding → PAS_chr3_1119_misfolding  (mitochondrion)

7045. PAS_chr3_1119 Misfolding
   PAS_chr3_1119_misfolding → PAS_chr3_1119_subunit  (mitochondrion)

7046. PAS_chr3_1127_degradation_misfolding_c
   PAS_chr3_1127_misfolding → PAS_chr3_1127_subunit  (cytoplasm)

7047. r_PAS_chr3_1127_subunit_degradation
   1313 H2O + 1313 ATP + PAS_chr3_1127_subunit → 1313 H+ + 1313 Phosphate + 43 L-Glutamine + 66 L-Glutamate + 1313 ADP + 15 L-Methionine + 93 L-Serine + 35 L-Alanine + 66 L-Aspartate + 44 Glycine + 54 L-Asparagine + 55 L-Arginine + 12 L-Tryptophan + 59 L-Phenylalanine + 79 L-Lysine + 33 L-Tyrosine + 68 L-Threonine + 14 L-Cysteine + 110 L-Leucine + 16 L-Histidine + 52 L-Valine + 38 L-Proline + 59 L-Isoleucine  (cytoplasm)

7048. PAS chr3 1127 M8 GLNG Golgi N linked glycosylation I sec Och1p complex
   GDP-D-mannose + PAS_chr3_1127_M8 → GDP + PAS_chr3_1127_M8_GNG_G1  (Golgi)

7049. PAS chr3 1127 M8 GLNG Golgi N linked glycosylation II sec MPOLI complex
   1.8 GDP-D-mannose + PAS_chr3_1127_M8_GNG_G1 → 1.8 GDP + PAS_chr3_1127_M8_GNG_G2  (Golgi)

7050. PAS chr3 1127 M8 GLNG Golgi N linked glycosylation III sec MPoLII complex
   6 GDP-D-mannose + PAS_chr3_1127_M8_GNG_G2 → 6 GDP + PAS_chr3_1127_M8_GNG_G3  (Golgi)

7051. PAS chr3 1127 M8 GLNG Golgi N linked glycosylation II sec Mnn2pA complex
   0.2 GDP-D-mannose + PAS_chr3_1127_M8_GNG_G3 → 0.2 GDP + PAS_chr3_1127_M8_GNG_G4  (Golgi)

7052. PAS_chr3_1127_M8_GNG_G4 Mature
   PAS_chr3_1127_M8_GNG_G4 → PAS_chr3_1127_M8_GNG_G4_mature  (Golgi)

7053. PAS chr3 1127 M8 GLNG Golgi N linked glycosylation II sec Mnn2pB complex
   0.2 GDP-D-mannose + PAS_chr3_1127_M8_GNG_G3 → 0.2 GDP + PAS_chr3_1127_M8_GNG_G4  (Golgi)

7054. PAS chr3 1127 M8 GLNG Golgi N linked glycosylation II sec Mnn2pC complex
   0.2 GDP-D-mannose + PAS_chr3_1127_M8_GNG_G3 → 0.2 GDP + PAS_chr3_1127_M8_GNG_G4  (Golgi)

7055. PAS_chr3_1132 folding into m
   PAS_chr3_1132_peptide → PAS_chr3_1132_folding  (mitochondrion)

7056. PAS_chr3_1132 Misfolding
   PAS_chr3_1132_folding → PAS_chr3_1132_misfolding  (mitochondrion)

7057. PAS_chr3_1132 Misfolding
   PAS_chr3_1132_misfolding → PAS_chr3_1132_subunit  (mitochondrion)

7058. PAS_chr3_1133 folding into n
   PAS_chr3_1133_peptide → PAS_chr3_1133_folding  (nucleus)

7059. PAS_chr3_1133 Misfolding
   PAS_chr3_1133_folding → PAS_chr3_1133_misfolding  (nucleus)

7060. PAS_chr3_1133 Misfolding
   PAS_chr3_1133_misfolding → PAS_chr3_1133_subunit  (nucleus)

7061. PAS chr3 1142 ERAD misfold sec Kar2p complex
   9 ATP + 9 H2O + PAS_chr3_1142 → 9 ADP + 9 Phosphate + 9 H+ + PAS_chr3_1142_misf  (endoplasmic reticulum)

7062. PAS_chr3_1142_ERAD2B
   PAS_chr3_1142_misf → PAS_chr3_1142_misf_G1  (endoplasmic reticulum)

7063. PAS_chr3_1142_ER no real function3
   PAS_chr3_1142_misf_G1 → PAS_chr3_1142_misf_G2  (endoplasmic reticulum)

7064. PAS_chr3_1142_ER no real function4
   PAS_chr3_1142_misf_G2 → PAS_chr3_1142_misf_G3  (endoplasmic reticulum)

7065. PAS chr3 1142 GPImisfoldII
   PAS_chr3_1142_misf_G3 → PAS_chr3_1142_misf_G4  (endoplasmic reticulum)

7066. PAS chr3 1142 sec Ubc6p Ubc7p Hrd1p Hrd3p Der1p complex
   PAS_chr3_1142_misf_G4 → PAS_chr3_1142_misf_G5  (endoplasmic reticulum)

7067. PAS_chr3_1142_ERADM2_sec_Ubc6p_Ubc7p_Doa10p_complex
   PAS_chr3_1142_misf_G4 → PAS_chr3_1142_misf_G5  (endoplasmic reticulum)

7068. PAS_chr3_1142_cycle_accumulation
   PAS_chr3_1142_misf → PAS_chr3_1142_misf2  (endoplasmic reticulum)

7069. PAS chr3 1142 cycle accumulation sec acc kar2p complex
   90 ATP + 90 H2O + PAS_chr3_1142_misf2 → 90 ADP + 90 Phosphate + 90 H+ + PAS_chr3_1142_misfolding_acc  (endoplasmic reticulum)

7070. PAS chr3 1142 ERAD sec Dsk2p Rad23p Uba1p complex
   PAS_chr3_1142_misf_G6 → PAS_chr3_1142_misfolding  (cytoplasm)

7071. PAS_chr3_1142_degradation_misfolding_c
   PAS_chr3_1142_misfolding → PAS_chr3_1142_subunit  (cytoplasm)

7072. r_PAS_chr3_1142_subunit_degradation
   425 H2O + 425 ATP + PAS_chr3_1142_subunit → 425 H+ + 425 Phosphate + 19 L-Glutamine + 14 L-Glutamate + 425 ADP + 6 L-Methionine + 31 L-Serine + 14 L-Alanine + 13 L-Aspartate + 20 Glycine + 14 L-Asparagine + 12 L-Arginine + 2 L-Tryptophan + 26 L-Phenylalanine + 12 L-Lysine + 18 L-Tyrosine + 13 L-Threonine + 7 L-Cysteine + 34 L-Leucine + 5 L-Histidine + 22 L-Valine + 15 L-Proline + 31 L-Isoleucine  (cytoplasm)

7073. PAS_chr3_1142_COPII_TransM_ERGL1B_sec_Sec12p_Sar1p_Sec23p_Sec24p_Bet1p_Bos1p_complex Pre budding complex forming for soluble proteins
   H2O + GTP + PAS_chr3_1142 → Phosphate + H+ + GDP + PAS_chr3_1142_COP_coated  (endoplasmic reticulum)

7074. PAS_chr3_1142_COPII_TransM_ERGL1B_sec_Sec12p_Sar1p_Shl23p_Lst1p_Bet1p_Bos1p_complex Pre budding complex forming for soluble proteins
   H2O + GTP + PAS_chr3_1142 → Phosphate + H+ + GDP + PAS_chr3_1142_COP_coated  (endoplasmic reticulum)

7075. PAS_chr3_1142 Mature
   PAS_chr3_1142 → PAS_chr3_1142_mature  (Golgi)

7076. PAS chr3 1162 ERAD misfold sec Kar2p complex
   10 ATP + 10 H2O + PAS_chr3_1162 → 10 ADP + 10 Phosphate + 10 H+ + PAS_chr3_1162_misf  (endoplasmic reticulum)

7077. PAS_chr3_1162_ERAD2B
   PAS_chr3_1162_misf → PAS_chr3_1162_misf_G1  (endoplasmic reticulum)

7078. PAS_chr3_1162_ER no real function3
   PAS_chr3_1162_misf_G1 → PAS_chr3_1162_misf_G2  (endoplasmic reticulum)

7079. PAS_chr3_1162_ER no real function4
   PAS_chr3_1162_misf_G2 → PAS_chr3_1162_misf_G3  (endoplasmic reticulum)

7080. PAS chr3 1162 GPImisfoldII
   PAS_chr3_1162_misf_G3 → PAS_chr3_1162_misf_G4  (endoplasmic reticulum)

7081. PAS_chr3_1162_Survaliancecplx formation of misfoled protein_Yos9p_Hrd3p_Hrd1p_Usa1p_Der1p
   PAS_chr3_1162_misf_G4 → PAS_chr3_1162_misf_G5  (endoplasmic reticulum)

7082. PAS_chr3_1162_cycle_accumulation
   PAS_chr3_1162_misf → PAS_chr3_1162_misf2  (endoplasmic reticulum)

7083. PAS chr3 1162 cycle accumulation sec acc kar2p complex
   100 ATP + 100 H2O + PAS_chr3_1162_misf2 → 100 ADP + 100 Phosphate + 100 H+ + PAS_chr3_1162_misfolding_acc  (endoplasmic reticulum)

7084. PAS chr3 1162 ERAD sec Dsk2p Rad23p Uba1p complex
   PAS_chr3_1162_misf_G6 → PAS_chr3_1162_misfolding  (cytoplasm)

7085. PAS_chr3_1162_degradation_misfolding_c
   PAS_chr3_1162_misfolding → PAS_chr3_1162_subunit  (cytoplasm)

7086. r_PAS_chr3_1162_subunit_degradation
   496 H2O + 496 ATP + PAS_chr3_1162_subunit → 496 H+ + 496 Phosphate + 5 L-Glutamine + 27 L-Glutamate + 496 ADP + 10 L-Methionine + 38 L-Serine + 21 L-Alanine + 30 L-Aspartate + 22 Glycine + 15 L-Asparagine + 19 L-Arginine + 12 L-Tryptophan + 31 L-Phenylalanine + 27 L-Lysine + 19 L-Tyrosine + 19 L-Threonine + 7 L-Cysteine + 23 L-Leucine + 12 L-Histidine + 17 L-Valine + 15 L-Proline + 14 L-Isoleucine  (cytoplasm)

7087. PAS_chr3_1162_COPII_TransM_ERGL1B_sec_Sec12p_Sar1p_Sec23p_Sec24p_Bet1p_Bos1p_complex Pre budding complex forming for soluble proteins
   H2O + GTP + PAS_chr3_1162 → Phosphate + H+ + GDP + PAS_chr3_1162_COP_coated  (endoplasmic reticulum)

7088. PAS_chr3_1162_COPII_TransM_ERGL1B_sec_Sec12p_Sar1p_Shl23p_Lst1p_Bet1p_Bos1p_complex Pre budding complex forming for soluble proteins
   H2O + GTP + PAS_chr3_1162 → Phosphate + H+ + GDP + PAS_chr3_1162_COP_coated  (endoplasmic reticulum)

7089. PAS_chr3_1162 Mature
   PAS_chr3_1162 → PAS_chr3_1162_mature  (Golgi)

7090. PAS_chr3_1188 folding into m
   PAS_chr3_1188_peptide → PAS_chr3_1188_folding  (mitochondrion)

7091. PAS_chr3_1188 Misfolding
   PAS_chr3_1188_folding → PAS_chr3_1188_misfolding  (mitochondrion)

7092. PAS_chr3_1188 Misfolding
   PAS_chr3_1188_misfolding → PAS_chr3_1188_subunit  (mitochondrion)

7093. PAS_chr3_1199 folding into m
   PAS_chr3_1199_peptide → PAS_chr3_1199_folding  (mitochondrion)

7094. PAS_chr3_1199 Misfolding
   PAS_chr3_1199_folding → PAS_chr3_1199_misfolding  (mitochondrion)

7095. PAS_chr3_1199 Misfolding
   PAS_chr3_1199_misfolding → PAS_chr3_1199_subunit  (mitochondrion)

7096. PAS chr3 1201 ERAD misfold sec Kar2p complex
   14 ATP + 14 H2O + PAS_chr3_1201 → 14 ADP + 14 Phosphate + 14 H+ + PAS_chr3_1201_misf  (endoplasmic reticulum)

7097. PAS_chr3_1201_ERAD2B
   PAS_chr3_1201_misf → PAS_chr3_1201_misf_G1  (endoplasmic reticulum)

7098. PAS_chr3_1201_ER no real function3
   PAS_chr3_1201_misf_G1 → PAS_chr3_1201_misf_G2  (endoplasmic reticulum)

7099. PAS_chr3_1201_ER no real function4
   PAS_chr3_1201_misf_G2 → PAS_chr3_1201_misf_G3  (endoplasmic reticulum)

7100. PAS chr3 1201 GPImisfoldII
   PAS_chr3_1201_misf_G3 → PAS_chr3_1201_misf_G4  (endoplasmic reticulum)

7101. PAS_chr3_1201_Survaliancecplx formation of misfoled protein_Yos9p_Hrd3p_Hrd1p_Usa1p_Der1p
   PAS_chr3_1201_misf_G4 → PAS_chr3_1201_misf_G5  (endoplasmic reticulum)

7102. PAS_chr3_1201_cycle_accumulation
   PAS_chr3_1201_misf → PAS_chr3_1201_misf2  (endoplasmic reticulum)

7103. PAS chr3 1201 cycle accumulation sec acc kar2p complex
   140 ATP + 140 H2O + PAS_chr3_1201_misf2 → 140 ADP + 140 Phosphate + 140 H+ + PAS_chr3_1201_misfolding_acc  (endoplasmic reticulum)

7104. PAS chr3 1201 ERAD sec Dsk2p Rad23p Uba1p complex
   PAS_chr3_1201_misf_G6 → PAS_chr3_1201_misfolding  (cytoplasm)

7105. PAS_chr3_1201_degradation_misfolding_c
   PAS_chr3_1201_misfolding → PAS_chr3_1201_subunit  (cytoplasm)

7106. r_PAS_chr3_1201_subunit_degradation
   690 H2O + 690 ATP + PAS_chr3_1201_subunit → 690 H+ + 690 Phosphate + 15 L-Glutamine + 15 L-Glutamate + 690 ADP + 14 L-Methionine + 52 L-Serine + 31 L-Alanine + 13 L-Aspartate + 42 Glycine + 20 L-Asparagine + 12 L-Arginine + 6 L-Tryptophan + 34 L-Phenylalanine + 25 L-Lysine + 15 L-Tyrosine + 33 L-Threonine + 9 L-Cysteine + 68 L-Leucine + 2 L-Histidine + 49 L-Valine + 23 L-Proline + 54 L-Isoleucine  (cytoplasm)

7107. PAS_chr3_1201_COPII_TransM_ERGL1B_sec_Sec12p_Sar1p_Sec23p_Sec24p_Bet1p_Bos1p_complex Pre budding complex forming for soluble proteins
   H2O + GTP + PAS_chr3_1201 → Phosphate + H+ + GDP + PAS_chr3_1201_COP_coated  (endoplasmic reticulum)

7108. PAS_chr3_1201_COPII_TransM_ERGL1B_sec_Sec12p_Sar1p_Shl23p_Lst1p_Bet1p_Bos1p_complex Pre budding complex forming for soluble proteins
   H2O + GTP + PAS_chr3_1201 → Phosphate + H+ + GDP + PAS_chr3_1201_COP_coated  (endoplasmic reticulum)

7109. PAS_chr3_1201 Mature
   PAS_chr3_1201 → PAS_chr3_1201_mature  (Golgi)

7110. PAS chr3 1236 GPI G6 ERAD sec Dsk2p Rad23p Uba1p complex
   PAS_chr3_1236_GPI_G6_misf_G6 → PAS_chr3_1236_misfolding  (cytoplasm)

7111. PAS_chr3_1236_degradation_misfolding_c
   PAS_chr3_1236_misfolding → PAS_chr3_1236_subunit  (cytoplasm)

7112. r_PAS_chr3_1236_subunit_degradation
   228 H2O + 228 ATP + PAS_chr3_1236_subunit → 228 H+ + 228 Phosphate + 2 L-Glutamine + 5 L-Glutamate + 228 ADP + 4 L-Methionine + 16 L-Serine + 20 L-Alanine + 4 L-Aspartate + 22 Glycine + 9 L-Asparagine + L-Arginine + 3 L-Tryptophan + 12 L-Phenylalanine + 6 L-Lysine + 4 L-Tyrosine + 9 L-Threonine + 3 L-Cysteine + 18 L-Leucine + 16 L-Valine + 3 L-Proline + 20 L-Isoleucine  (cytoplasm)

7113. PAS_chr3_1236_GPI_G6 Mature
   PAS_chr3_1236_GPI_G6 → PAS_chr3_1236_GPI_G6_mature  (Golgi)

7114. PAS chr3 1250 ERAD misfold sec Kar2p complex
   9 ATP + 9 H2O + PAS_chr3_1250 → 9 ADP + 9 Phosphate + 9 H+ + PAS_chr3_1250_misf  (endoplasmic reticulum)

7115. PAS_chr3_1250_ERAD2B
   PAS_chr3_1250_misf → PAS_chr3_1250_misf_G1  (endoplasmic reticulum)

7116. PAS_chr3_1250_ER no real function3
   PAS_chr3_1250_misf_G1 → PAS_chr3_1250_misf_G2  (endoplasmic reticulum)

7117. PAS_chr3_1250_ER no real function4
   PAS_chr3_1250_misf_G2 → PAS_chr3_1250_misf_G3  (endoplasmic reticulum)

7118. PAS chr3 1250 GPImisfoldII
   PAS_chr3_1250_misf_G3 → PAS_chr3_1250_misf_G4  (endoplasmic reticulum)

7119. PAS chr3 1250 sec Ubc6p Ubc7p Hrd1p Hrd3p Der1p complex
   PAS_chr3_1250_misf_G4 → PAS_chr3_1250_misf_G5  (endoplasmic reticulum)

7120. PAS_chr3_1250_ERADM2_sec_Ubc6p_Ubc7p_Doa10p_complex
   PAS_chr3_1250_misf_G4 → PAS_chr3_1250_misf_G5  (endoplasmic reticulum)

7121. PAS_chr3_1250_cycle_accumulation
   PAS_chr3_1250_misf → PAS_chr3_1250_misf2  (endoplasmic reticulum)

7122. PAS chr3 1250 cycle accumulation sec acc kar2p complex
   90 ATP + 90 H2O + PAS_chr3_1250_misf2 → 90 ADP + 90 Phosphate + 90 H+ + PAS_chr3_1250_misfolding_acc  (endoplasmic reticulum)

7123. PAS chr3 1250 ERAD sec Dsk2p Rad23p Uba1p complex
   PAS_chr3_1250_misf_G6 → PAS_chr3_1250_misfolding  (cytoplasm)

7124. PAS_chr3_1250_degradation_misfolding_c
   PAS_chr3_1250_misfolding → PAS_chr3_1250_subunit  (cytoplasm)

7125. r_PAS_chr3_1250_subunit_degradation
   470 H2O + 470 ATP + PAS_chr3_1250_subunit → 470 H+ + 470 Phosphate + 16 L-Glutamine + 10 L-Glutamate + 470 ADP + 10 L-Methionine + 30 L-Serine + 23 L-Alanine + 10 L-Aspartate + 14 Glycine + 18 L-Asparagine + 9 L-Arginine + 7 L-Tryptophan + 44 L-Phenylalanine + 23 L-Lysine + 14 L-Tyrosine + 14 L-Threonine + 6 L-Cysteine + 40 L-Leucine + 8 L-Histidine + 22 L-Valine + 18 L-Proline + 27 L-Isoleucine  (cytoplasm)

7126. PAS_chr3_1250_COPII_TransM_ERGL1B_sec_Sec12p_Sar1p_Sec23p_Sec24p_Bet1p_Bos1p_complex Pre budding complex forming for soluble proteins
   H2O + GTP + PAS_chr3_1250 → Phosphate + H+ + GDP + PAS_chr3_1250_COP_coated  (endoplasmic reticulum)

7127. PAS_chr3_1250_COPII_TransM_ERGL1B_sec_Sec12p_Sar1p_Shl23p_Lst1p_Bet1p_Bos1p_complex Pre budding complex forming for soluble proteins
   H2O + GTP + PAS_chr3_1250 → Phosphate + H+ + GDP + PAS_chr3_1250_COP_coated  (endoplasmic reticulum)

7128. PAS_chr3_1250 Mature
   PAS_chr3_1250 → PAS_chr3_1250_mature  (Golgi)

7129. PAS_chr4_0005_degradation_misfolding_c
   PAS_chr4_0005_misfolding → PAS_chr4_0005_subunit  (cytoplasm)

7130. r_PAS_chr4_0005_subunit_degradation
   1032 H2O + 1032 ATP + PAS_chr4_0005_subunit → 1032 H+ + 1032 Phosphate + 27 L-Glutamine + 26 L-Glutamate + 1032 ADP + 14 L-Methionine + 49 L-Serine + 49 L-Alanine + 30 L-Aspartate + 51 Glycine + 42 L-Asparagine + 27 L-Arginine + 28 L-Tryptophan + 67 L-Phenylalanine + 31 L-Lysine + 40 L-Tyrosine + 57 L-Threonine + 7 L-Cysteine + 73 L-Leucine + 12 L-Histidine + 60 L-Valine + 41 L-Proline + 64 L-Isoleucine  (cytoplasm)

7131. PAS chr4 0005 M8 GLNG Golgi N linked glycosylation I sec Och1p complex
   2 GDP-D-mannose + PAS_chr4_0005_M8 → 2 GDP + PAS_chr4_0005_M8_GNG_G1  (Golgi)

7132. PAS chr4 0005 M8 GLNG Golgi N linked glycosylation II sec MPOLI complex
   3.6 GDP-D-mannose + PAS_chr4_0005_M8_GNG_G1 → 3.6 GDP + PAS_chr4_0005_M8_GNG_G2  (Golgi)

7133. PAS chr4 0005 M8 GLNG Golgi N linked glycosylation III sec MPoLII complex
   12 GDP-D-mannose + PAS_chr4_0005_M8_GNG_G2 → 12 GDP + PAS_chr4_0005_M8_GNG_G3  (Golgi)

7134. PAS chr4 0005 M8 GLNG Golgi N linked glycosylation II sec Mnn2pA complex
   0.4 GDP-D-mannose + PAS_chr4_0005_M8_GNG_G3 → 0.4 GDP + PAS_chr4_0005_M8_GNG_G4  (Golgi)

7135. PAS_chr4_0005_M8_GNG_G4 Mature
   PAS_chr4_0005_M8_GNG_G4 → PAS_chr4_0005_M8_GNG_G4_mature  (Golgi)

7136. PAS chr4 0005 M8 GLNG Golgi N linked glycosylation II sec Mnn2pB complex
   0.4 GDP-D-mannose + PAS_chr4_0005_M8_GNG_G3 → 0.4 GDP + PAS_chr4_0005_M8_GNG_G4  (Golgi)

7137. PAS chr4 0005 M8 GLNG Golgi N linked glycosylation II sec Mnn2pC complex
   0.4 GDP-D-mannose + PAS_chr4_0005_M8_GNG_G3 → 0.4 GDP + PAS_chr4_0005_M8_GNG_G4  (Golgi)

7138. PAS_chr4_0008_degradation_misfolding_c
   PAS_chr4_0008_misfolding → PAS_chr4_0008_subunit  (cytoplasm)

7139. r_PAS_chr4_0008_subunit_degradation
   657 H2O + 657 ATP + PAS_chr4_0008_subunit → 657 H+ + 657 Phosphate + 18 L-Glutamine + 28 L-Glutamate + 657 ADP + 11 L-Methionine + 37 L-Serine + 25 L-Alanine + 24 L-Aspartate + 31 Glycine + 23 L-Asparagine + 25 L-Arginine + 21 L-Tryptophan + 26 L-Phenylalanine + 20 L-Lysine + 12 L-Tyrosine + 32 L-Threonine + 9 L-Cysteine + 41 L-Leucine + 12 L-Histidine + 41 L-Valine + 18 L-Proline + 53 L-Isoleucine  (cytoplasm)

7140. PAS chr4 0008 M8 GLNG Golgi N linked glycosylation I sec Och1p complex
   GDP-D-mannose + PAS_chr4_0008_M8 → GDP + PAS_chr4_0008_M8_GNG_G1  (Golgi)

7141. PAS chr4 0008 M8 GLNG Golgi N linked glycosylation II sec MPOLI complex
   1.8 GDP-D-mannose + PAS_chr4_0008_M8_GNG_G1 → 1.8 GDP + PAS_chr4_0008_M8_GNG_G2  (Golgi)

7142. PAS chr4 0008 M8 GLNG Golgi N linked glycosylation III sec MPoLII complex
   6 GDP-D-mannose + PAS_chr4_0008_M8_GNG_G2 → 6 GDP + PAS_chr4_0008_M8_GNG_G3  (Golgi)

7143. PAS chr4 0008 M8 GLNG Golgi N linked glycosylation II sec Mnn2pA complex
   0.2 GDP-D-mannose + PAS_chr4_0008_M8_GNG_G3 → 0.2 GDP + PAS_chr4_0008_M8_GNG_G4  (Golgi)

7144. PAS_chr4_0008_M8_GNG_G4 Mature
   PAS_chr4_0008_M8_GNG_G4 → PAS_chr4_0008_M8_GNG_G4_mature  (Golgi)

7145. PAS chr4 0008 M8 GLNG Golgi N linked glycosylation II sec Mnn2pB complex
   0.2 GDP-D-mannose + PAS_chr4_0008_M8_GNG_G3 → 0.2 GDP + PAS_chr4_0008_M8_GNG_G4  (Golgi)

7146. PAS chr4 0008 M8 GLNG Golgi N linked glycosylation II sec Mnn2pC complex
   0.2 GDP-D-mannose + PAS_chr4_0008_M8_GNG_G3 → 0.2 GDP + PAS_chr4_0008_M8_GNG_G4  (Golgi)

7147. PAS_chr4_0011 folding into vm
   PAS_chr4_0011_peptide → PAS_chr4_0011_folding  (vacuolar membrane)

7148. PAS_chr4_0011 Misfolding
   PAS_chr4_0011_folding → PAS_chr4_0011_misfolding  (vacuolar membrane)

7149. PAS_chr4_0011 Misfolding
   PAS_chr4_0011_misfolding → PAS_chr4_0011_subunit  (vacuolar membrane)

7150. PAS_chr4_0018 folding into m
   PAS_chr4_0018_peptide → PAS_chr4_0018_folding  (mitochondrion)

7151. PAS_chr4_0018 Misfolding
   PAS_chr4_0018_folding → PAS_chr4_0018_misfolding  (mitochondrion)

7152. PAS_chr4_0018 Misfolding
   PAS_chr4_0018_misfolding → PAS_chr4_0018_subunit  (mitochondrion)

7153. PAS_chr4_0021_degradation_misfolding_c
   PAS_chr4_0021_misfolding → PAS_chr4_0021_subunit  (cytoplasm)

7154. r_PAS_chr4_0021_subunit_degradation
   672 H2O + 672 ATP + PAS_chr4_0021_subunit → 672 H+ + 672 Phosphate + 14 L-Glutamine + 39 L-Glutamate + 672 ADP + 9 L-Methionine + 49 L-Serine + 25 L-Alanine + 28 L-Aspartate + 45 Glycine + 20 L-Asparagine + 12 L-Arginine + 5 L-Tryptophan + 21 L-Phenylalanine + 36 L-Lysine + 17 L-Tyrosine + 35 L-Threonine + 11 L-Cysteine + 53 L-Leucine + 10 L-Histidine + 38 L-Valine + 31 L-Proline + 20 L-Isoleucine  (cytoplasm)

7155. PAS chr4 0021 M8 GLNG Golgi N linked glycosylation I sec Och1p complex
   GDP-D-mannose + PAS_chr4_0021_M8 → GDP + PAS_chr4_0021_M8_GNG_G1  (Golgi)

7156. PAS chr4 0021 M8 GLNG Golgi N linked glycosylation II sec MPOLI complex
   1.8 GDP-D-mannose + PAS_chr4_0021_M8_GNG_G1 → 1.8 GDP + PAS_chr4_0021_M8_GNG_G2  (Golgi)

7157. PAS chr4 0021 M8 GLNG Golgi N linked glycosylation III sec MPoLII complex
   6 GDP-D-mannose + PAS_chr4_0021_M8_GNG_G2 → 6 GDP + PAS_chr4_0021_M8_GNG_G3  (Golgi)

7158. PAS chr4 0021 M8 GLNG Golgi N linked glycosylation II sec Mnn2pA complex
   0.2 GDP-D-mannose + PAS_chr4_0021_M8_GNG_G3 → 0.2 GDP + PAS_chr4_0021_M8_GNG_G4  (Golgi)

7159. PAS_chr4_0021_M8_GNG_G4 Mature
   PAS_chr4_0021_M8_GNG_G4 → PAS_chr4_0021_M8_GNG_G4_mature  (Golgi)

7160. PAS chr4 0021 M8 GLNG Golgi N linked glycosylation II sec Mnn2pB complex
   0.2 GDP-D-mannose + PAS_chr4_0021_M8_GNG_G3 → 0.2 GDP + PAS_chr4_0021_M8_GNG_G4  (Golgi)

7161. PAS chr4 0021 M8 GLNG Golgi N linked glycosylation II sec Mnn2pC complex
   0.2 GDP-D-mannose + PAS_chr4_0021_M8_GNG_G3 → 0.2 GDP + PAS_chr4_0021_M8_GNG_G4  (Golgi)

7162. PAS_chr4_0052_degradation_misfolding_c
   PAS_chr4_0052_misfolding → PAS_chr4_0052_subunit  (cytoplasm)

7163. r_PAS_chr4_0052_subunit_degradation
   546 H2O + 546 ATP + PAS_chr4_0052_subunit → 546 H+ + 546 Phosphate + 14 L-Glutamine + 19 L-Glutamate + 546 ADP + 13 L-Methionine + 25 L-Serine + 23 L-Alanine + 15 L-Aspartate + 33 Glycine + 20 L-Asparagine + 16 L-Arginine + 16 L-Tryptophan + 31 L-Phenylalanine + 20 L-Lysine + 22 L-Tyrosine + 30 L-Threonine + 4 L-Cysteine + 34 L-Leucine + 17 L-Histidine + 28 L-Valine + 16 L-Proline + 25 L-Isoleucine  (cytoplasm)